Alternate Carbon and Nitrogen source, Dipeptide Metabolism in an organism or community that the file does not name
Subsystem of P1_C6 (Mvgnu/glyclact), a genome-scale metabolic model of an organism or community that the file does not name. It holds 13 reactions and 1 gene.
The model file names no subsystems; reactions are grouped by the subsystem or pathway that their identifiers have in BiGG, VMH, KEGG or MetaCyc, so a group may be only a fragment of its pathway.

reaction | equation | compartment | EC | gene rule | PMID
AMPTASEAH: Aminopeptidase  Ala His | L alaninylhistidine + H2O => L-Alanine + L-Histidine | cytosol | - | BHEGOBKO_01807 | -
AMPTASEAL: Aminopeptidase  Ala Leu | L alaninylleucine + H2O => L-Alanine + L-Leucine | cytosol | - | BHEGOBKO_01807 | -
LEULEULAPc: Hydrolysis of Leucylleucine in the small intestine for cellular uptake | H2O + Leucylleucine <=> 2 L-Leucine | cytosol | 3.4.13 | BHEGOBKO_01807 | -
AMPTASEAT: Aminopeptidase  Ala Thr | L alaninylthreonine + H2O => L-Alanine + L-Threonine | cytosol | - | BHEGOBKO_01807 | -
AMPTASEATRP: Aminopeptidase  Ala Trp | L alaninyltryptophan + H2O => L-Alanine + L-Tryptophan | cytosol | - | BHEGOBKO_01807 | -
AMPTASEGGLN: Aminopeptidase  Gly Gln | L glycinylglutamine + H2O => L-Glutamine + Glycine | cytosol | - | BHEGOBKO_01807 | -
AMPTASEGGLU: Aminopeptidase  Gly Glu | L glycinylglutamate + H2O => L-Glutamate + Glycine | cytosol | - | BHEGOBKO_01807 | -
AMPTASEGM: Aminopeptidase  Gly Met | L Glycinylmethionine + H2O => Glycine + L-Methionine | cytosol | - | BHEGOBKO_01807 | -
AMPTASEGS: Aminopeptidase  Gly Ser | L glycinylserine + H2O => Glycine + L-Serine | cytosol | - | BHEGOBKO_01807 | -
AMPTASEHG: Aminopeptidase  His Gly | H2O + L histidinylglycine => Glycine + L-Histidine | cytosol | - | BHEGOBKO_01807 | -
AMPTASEHH: Aminopeptidase  His His | H2O + L histidinylhistidine => 2 L-Histidine | cytosol | - | BHEGOBKO_01807 | -
GLYGLYCNc: Hydrolysis of glycylycine for uptake | Glycylglycine + H2O => 2 Glycine | cytosol | - | BHEGOBKO_01807 | -
GLYPHEHYc: Hydrolysis of glycylphenylalanine | Glycylphenylalanine + H2O => Glycine + L-Phenylalanine | cytosol | 3.4.11.2 | BHEGOBKO_01807 | -